AGORA2 Lachnospira nov ERR1203977: Peptide metabolism
Organism: Lachnospira nov ERR1203977
18 reactions and 4 genes.
Reactions are grouped by the subsystem they have in other AGORA2 strains.

1. Hydrolysis of L-alanyl-L-aspartate, EC 3.4.11.23
   L-alanyl-L-aspartate + Water <-> L-alanine + L-aspartate  (cytoplasm)
   Genes: ERR1203977.contigs.RAST.CDS.461 or ERR1203977.contigs.RAST.CDS.1340 or ERR1203977.contigs.RAST.CDS.693 or ERR1203977.contigs.RAST.CDS.850

2. Hydrolysis of L-alanyl-L-glutamine, EC 3.4.11.23
   L-alanyl-L-glutamine + Water <-> L-alanine + L-glutamine  (cytoplasm)
   Genes: ERR1203977.contigs.RAST.CDS.461 or ERR1203977.contigs.RAST.CDS.1340 or ERR1203977.contigs.RAST.CDS.850 or ERR1203977.contigs.RAST.CDS.693

3. Hydrolysis of L-alanyl-L-glutamate, EC 3.4.11.23
   L-alanyl-L-glutamate + Water <-> L-alanine + L-glutamate  (cytoplasm)
   Genes: ERR1203977.contigs.RAST.CDS.1340 or ERR1203977.contigs.RAST.CDS.461 or ERR1203977.contigs.RAST.CDS.693 or ERR1203977.contigs.RAST.CDS.850

4. Hydrolysis of L-alanylglycine, EC 3.4.11.23
   L-alanylglycine + Water <-> L-alanine + Glycine  (cytoplasm)
   Genes: ERR1203977.contigs.RAST.CDS.1340 or ERR1203977.contigs.RAST.CDS.461 or ERR1203977.contigs.RAST.CDS.850 or ERR1203977.contigs.RAST.CDS.693

5. Hydrolysis of L-alanyl-L-histidine, EC 3.4.11.23
   L-alanyl-L-histidine + Water <-> L-alanine + L-histidine  (cytoplasm)
   Genes: ERR1203977.contigs.RAST.CDS.461 or ERR1203977.contigs.RAST.CDS.1340 or ERR1203977.contigs.RAST.CDS.693 or ERR1203977.contigs.RAST.CDS.850

6. Hydrolysis of L-alanyl-L-leucine, EC 3.4.11.23
   L-alanyl-L-leucine + Water <-> L-alanine + L-leucine  (cytoplasm)
   Genes: ERR1203977.contigs.RAST.CDS.1340 or ERR1203977.contigs.RAST.CDS.461 or ERR1203977.contigs.RAST.CDS.850 or ERR1203977.contigs.RAST.CDS.693

7. Hydrolysis of L-alanyl-L-threonine, EC 3.4.11.23
   L-alanyl-L-threonine + Water <-> L-alanine + L-threonine  (cytoplasm)
   Genes: ERR1203977.contigs.RAST.CDS.461 or ERR1203977.contigs.RAST.CDS.1340 or ERR1203977.contigs.RAST.CDS.850 or ERR1203977.contigs.RAST.CDS.693

8. Hydrolysis of L-methionyl-L-alanine, EC 3.4.11.23
   Water + L-methionyl-L-alanine <-> L-alanine + L-methionine  (cytoplasm)
   Genes: ERR1203977.contigs.RAST.CDS.1340 or ERR1203977.contigs.RAST.CDS.461 or ERR1203977.contigs.RAST.CDS.850 or ERR1203977.contigs.RAST.CDS.693

9. Hydrolysis of Glycyl-L-methionine, EC 3.4.11.23
   Glycyl-L-methionine + Water <-> Glycine + L-methionine  (cytoplasm)
   Genes: ERR1203977.contigs.RAST.CDS.1340 or ERR1203977.contigs.RAST.CDS.461 or ERR1203977.contigs.RAST.CDS.850 or ERR1203977.contigs.RAST.CDS.693

10. Hydrolysis of Glycyl-L-asparagine, EC 3.4.11.23
   Glycyl-L-asparagine + Water <-> L-asparagine + Glycine  (cytoplasm)
   Genes: ERR1203977.contigs.RAST.CDS.1340 or ERR1203977.contigs.RAST.CDS.461 or ERR1203977.contigs.RAST.CDS.850 or ERR1203977.contigs.RAST.CDS.693

11. Hydrolysis of Glycyl-L-aspartate, EC 3.4.11.23
   Glycyl-L-aspartate + Water <-> L-aspartate + Glycine  (cytoplasm)
   Genes: ERR1203977.contigs.RAST.CDS.461 or ERR1203977.contigs.RAST.CDS.1340 or ERR1203977.contigs.RAST.CDS.693 or ERR1203977.contigs.RAST.CDS.850

12. Hydrolysis of Glycyl-L-glutamine, EC 3.4.11.23
   Glycyl-L-glutamine + Water <-> L-glutamine + Glycine  (cytoplasm)
   Genes: ERR1203977.contigs.RAST.CDS.1340 or ERR1203977.contigs.RAST.CDS.461 or ERR1203977.contigs.RAST.CDS.850 or ERR1203977.contigs.RAST.CDS.693

13. Hydrolysis of Glycyl-L-glutamate, EC 3.4.11.23
   Glycyl-L-glutamate + Water <-> L-glutamate + Glycine  (cytoplasm)
   Genes: ERR1203977.contigs.RAST.CDS.461 or ERR1203977.contigs.RAST.CDS.1340 or ERR1203977.contigs.RAST.CDS.850 or ERR1203977.contigs.RAST.CDS.693

14. Hydrolysis of Glycylleucine, EC 3.4.11.2
   Glycylleucine + Water <-> Glycine + L-leucine  (cytoplasm)
   Genes: ERR1203977.contigs.RAST.CDS.461 or ERR1203977.contigs.RAST.CDS.1340 or ERR1203977.contigs.RAST.CDS.850 or ERR1203977.contigs.RAST.CDS.693

15. Hydrolysis of Glycylphenylalanine, EC 3.4.11.2
   Glycylphenylalanine + Water <-> Glycine + L-phenylalanine  (cytoplasm)
   Genes: ERR1203977.contigs.RAST.CDS.461 or ERR1203977.contigs.RAST.CDS.1340 or ERR1203977.contigs.RAST.CDS.693 or ERR1203977.contigs.RAST.CDS.850

16. Hydrolysis of Prolylglycine, EC 3.4.13.18
   Glycylproline + Water <-> Glycine + L-proline  (cytoplasm)
   Genes: ERR1203977.contigs.RAST.CDS.1340 or ERR1203977.contigs.RAST.CDS.461 or ERR1203977.contigs.RAST.CDS.693 or ERR1203977.contigs.RAST.CDS.850

17. Hydrolysis of Glycyl-L-tyrosine, EC 3.4.11.23
   Glycyl-L-tyrosine + Water <-> Glycine + L-tyrosine  (cytoplasm)
   Genes: ERR1203977.contigs.RAST.CDS.461 or ERR1203977.contigs.RAST.CDS.1340 or ERR1203977.contigs.RAST.CDS.850 or ERR1203977.contigs.RAST.CDS.693

18. Gly-Cys aminopeptidase
   Gly-Cys + Water -> L-cysteine + Glycine  (cytoplasm)
   Genes: ERR1203977.contigs.RAST.CDS.1340 or ERR1203977.contigs.RAST.CDS.461 or ERR1203977.contigs.RAST.CDS.693 or ERR1203977.contigs.RAST.CDS.850

Genes: ERR1203977.contigs.RAST.CDS.461, ERR1203977.contigs.RAST.CDS.1340, ERR1203977.contigs.RAST.CDS.693, ERR1203977.contigs.RAST.CDS.850